Arginine and proline metabolism in Lactobacillus gasseri CECT 5714
Subsystem of AGORA2 Lactobacillus gasseri CECT 5714, a genome-scale metabolic model of Lactobacillus gasseri CECT 5714, version 2.01. It holds 6 reactions and 4 genes.
Reactions are grouped by the subsystem they have in other AGORA2 strains.

reaction | equation | compartment | EC | gene rule | PMID
5-deoxyadenosine nuclosidase | 5-Deoxyadenosine + H2O => 5-deoxyribose + Adenine | cytoplasm | - | - | -
Adenosylmethionine Decarboxylase | S-Adenosyl-L-methionine + H+ => S-Adenosylmethioninamine + CO2 | cytoplasm | 4.1.1.50 | - | -
L-Erythro-4-Hydroxyglutamate:2-Oxoglutarate Aminotransferase | 2-Oxoglutarate + erythro-4-hydroxy-L-glutamate(1-) => 4-hydroxy-2-oxoglutarate(2-) + L-glutamate | cytoplasm | 2.6.1.1 | A131_RS07770 | -
gamma-glutamyl-gamma aminobutyric acid dehydrogenase | gamma-glutamyl-gamma-butyraldehyde + H2O + NADP+ <=> gamma-glutamyl-gamma aminobutyric acid + 2 H+ + NADPH | cytoplasm | 1.2.1.- | WP_003647227.1 or A131_RS00210 | -
Gamma-glutamyl-gamma aminobutyric acid dehydrogenase, NAD | gamma-glutamyl-gamma-butyraldehyde + H2O + NAD+ <=> gamma-glutamyl-gamma aminobutyric acid + 2 H+ + NADH | cytoplasm | 1.2.1.- | WP_003647227.1 or A131_RS00210 | -
methylthioadenosine nucleosidase | 5-Methylthioadenosine + H2O => 5-Methylthio-D-ribose + Adenine | cytoplasm | 3.2.2.16 | A131_RS07425 and A131_RS07425 | -

Genes: A131_RS07770, WP_003647227.1, A131_RS00210, A131_RS07425